Lactobacillus reuteri strain 105k (Tjmoutinho/Lactobacillus): Retinol metabolism
Organism: Limosilactobacillus reuteri
4 reactions and 5 genes.
The model file names no subsystems; reactions are grouped by the subsystem or pathway that their identifiers have in BiGG, VMH, KEGG or MetaCyc, so a group may be only a fragment of its pathway.

1. Palmitoyl-CoA:retinol O-acyltransferase, EC 2.3.1.76
   Palmitoyl-CoA + Retinol <-> CoA + Retinol palmitate  (cytosol)
   Genes: 1598_._338_._peg_._266

2. Acyl-CoA:retinol O-acyltransferase, EC 2.3.1.76
   Retinol + Acyl-CoA <-> CoA + H+ + Retinyl ester  (cytosol)
   Genes: 1598_._338_._peg_._266

3. Retinol:NAD+ oxidoreductase, EC 1.1.1.1, 1.1.1.105
   NAD + Retinol <-> NADH + H+ + Retinal  (cytosol)
   Genes: 1598_._338_._peg_._1224 or 1598_._338_._peg_._1680 or 1598_._338_._peg_._1910 or 1598_._338_._peg_._451

4. Palmitoyl-CoA:retinol O-acyltransferase, EC 2.3.1.76
   Palmitoyl-CoA + 11-cis-Retinol <-> CoA + 11-cis-Retinyl palmitate  (cytosol)
   Genes: 1598_._338_._peg_._266

Genes: 1598_._338_._peg_._266, 1598_._338_._peg_._1224, 1598_._338_._peg_._1680, 1598_._338_._peg_._1910, 1598_._338_._peg_._451